Path2Models BMID000000141416: Phosphonate and phosphinate metabolism
Organism: Enterococcus faecalis (strain ATCC 700802 / V583)
2 reactions and 2 genes.
The model assigns no subsystems; reactions are grouped by the KEGG pathway of their KEGG reaction, so a group may be only a fragment of its pathway. Arrows are two-way because the pipeline did not curate directions.

1. Phosphonoacetate phosphonohydrolase (MNXR6705_i), EC 3.11.1.2
   H2O + hydrogen phosphonatoacetate(2-) <-> H(+) + acetate + phosphate  (intracellular)
   Genes: EF1374

2. alpha-D-Ribose-1,2-cyclic-phosphate-5-phosphate + H2O <=> D-Ribose 1,5-bisphosphate (R10205_i), EC 3.1.4.55
   kegg_C20440 + H2O <-> alpha-D-ribose 1,5-bisphosphate  (intracellular)
   Genes: EF1816